One subsystem of PlantCoreMetabolism v1.3.0 (Toepfer-Lab/cobramod), a genome-scale metabolic model of an organism or community that the file does not name: 3 reactions.

- Chorismate → Prephenate in the plastid. CHORISMATEMUT-RXN:Chorismate mutase (EC 5.4.99.5), no gene assigned.
- Prephenate + L-Glutamate → 2-KETOGLUTARATE + CPD-659 in the plastid. PREPHENATE-TRANSAMINE-RXN:glutamate-prephenate aminotransferase (EC 2.6.1.79), no gene assigned.
- NADP + CPD-659 → CARBON-DIOXIDE + NADPH + L-Tyrosine in the plastid. RXN-5682:NIL (EC 1.3.1.43), no gene assigned.

Subsystem: tyrosinebiosynthesisII